Butanoate metabolism in Parabacteroides distasonis (metagenomic species pangenome msp_0012)
Subsystem of Gut microbiome atlas model msp_0012, a genome-scale metabolic model of Parabacteroides distasonis (metagenomic species pangenome msp_0012). It holds 11 reactions.
The model file names no subsystems; reactions are grouped by the subsystem or pathway that their identifiers have in BiGG, VMH, KEGG or MetaCyc, so a group may be only a fragment of its pathway.

reaction | equation | compartment | EC | gene rule | PMID
Butanoyl-CoA:orthophosphate butanoyltransferase | Phosphate + H+ + Butyryl-CoA ⇌ CoA + Butanoylphosphate | cytosol | 2.3.1.19 | - | -
4-Hydroxybutanoate:NAD+ oxidoreductase | NADH + H+ + 4-Oxobutanoate → NAD + 4-Hydroxybutanoate | cytosol | 1.1.1.61 | - | -
acetyl-CoA: 4-hydroxybutanoate CoA transferase | Acetyl-CoA + 4-Hydroxybutanoate ⇌ Acetate + 4-Hydroxybutyryl-CoA | cytosol | 2.8.3.- | - | -
Butanoyl-CoA:acetate CoA-transferase | Acetate + Butyryl-CoA → Acetyl-CoA + Butyrate | cytosol | 2.8.3.8 | - | -
4-hydroxybutyryl-CoA dehydratase | 4-Hydroxybutyryl-CoA ⇌ H2O + 3-Butenoyl-CoA | cytosol | 4.2.1.120 | - | -
Vinylacetyl-CoA delta3-delta2-isomerase | 3-Butenoyl-CoA ⇌ Crotonyl-CoA | cytosol | 5.3.3.3 | - | -
Acetoin:NAD+ oxidoreductase | NADH + H+ + DTYL → NAD + ACTN | cytosol | 1.1.1.5, 1.1.1.4 | - | -
(S,S)-Butane-2,3-diol:NAD+ oxidoreductase | NADH + H+ + ACTN → NAD + (S,S)-2,3-Butanediol | cytosol | 1.1.1.76 | - | -
rxn02527 | NADH + H+ + Butanal → NAD + n-Butanol | cytosol | 1.1.1.- | - | -
rxn02528 | NADPH + H+ + Butanal ⇌ NADP + n-Butanol | cytosol | 1.1.1.- | - | -
3-Butyn-1-al:NAD+ oxidoreductase | H2O + NAD + 3-Butyn-1-al → NADH + 2 H+ + 3-Butynoate | cytosol | 1.2.1.3 | - | -